One subsystem of MGYG000314960.gff (ParkinsonLab/ChickenGIT_modeling), a genome-scale metabolic model of an organism or community that the file does not name: 3 reactions and 1 gene.

1. 3-oxoadipate:NAD+ oxidoreductase, EC 1.3.1.32
   H+ + NADH + Maleylacetate -> NAD + 3-Oxoadipate  (cytosol)
   Genes: MGYG000314960_4_14724_16154
   KEGG R02988; MetaNetX MNXR107871

2. 3-oxoadipate:NADP+ oxidoreductase, EC 1.3.1.32
   H+ + NADPH + Maleylacetate -> NADP + 3-Oxoadipate  (cytosol)
   Genes: MGYG000314960_4_14724_16154
   KEGG R02989; MetaNetX MNXR107872

3. maleylacetate reductase, EC 1.3.1.32
   H+ + NADH + 5-Methylmaleylacetate -> NAD + 2-Methyl-3-oxoadipate  (cytosol)
   Genes: MGYG000314960_4_14724_16154

Subsystem: chlorosalicylate degradation